AGORA2 Streptococcus mutans NLML4: Vitamin A metabolism
Organism: Streptococcus mutans NLML4
4 reactions and 5 genes.

1. Retinol Dehydrogenase (All-Trans) (RDH1), EC 1.1.1.1, 1.1.1.105
   NAD+ + All-trans-Retinol <-> H+ + NADH + All-trans-Retinal  (cytosol)
   Genes: SMU69_RS08625 or SMU69_RS00965

2. Retinol Isomerase (11-Cis) (RETI1), EC 5.2.1.7
   All-trans-Retinol <-> 11-cis-retinol  (cytosol)
   Genes: WP_002283208.1

3. Long-Chain-Alcohol O-Fatty-Acyltransferase (HMR_6671), EC 2.3.1.75, 2.3.1.76, 2.3.1.135
   Palmitoyl-CoA (n-C16:0CoA) + 11-cis-retinol <-> 11-Cis-Retinyl-Palmitate + CoA  (cytosol)
   Genes: SMU69_RS07310 or WP_002265025.1

4. Acyl-CoA:retinol O-acyltransferase (RTNLAT)
   Acyl coenzyme A + All-trans-Retinol <-> Retinyl Ester + CoA + H+  (cytosol)
   Genes: WP_002265025.1 or SMU69_RS07310